Glycolysis / Gluconeogenesis in Pantoea dispersa
Subsystem of Pantoea.dispersa_10_model (LanCong07/maize), a genome-scale metabolic model of Pantoea dispersa. It holds 7 reactions and 3 genes.
The model file names no subsystems; reactions are grouped by the subsystem or pathway that their identifiers have in BiGG, VMH, KEGG or MetaCyc, so a group may be only a fragment of its pathway.

- D-Glycerate 2-phosphate ⇌ H2O + Phosphoenolpyruvate in the cytosol. Enolase (EC 4.2.1.11), encoded by bin2_SPAdes_re_assembly_contigs_fa_78.
- CoA + NAD+ + Pyruvate → Acetyl-CoA + CO2 + NADH in the cytosol. Pyruvate dehydrogenase (EC 1.2.1.51, 1.2.4.1, 1.8.1.4, 2.3.1.12), encoded by bin2_SPAdes_re_assembly_contigs_fa_11.
- D-Glycerate 2-phosphate ⇌ 3-Phospho-D-glycerate in the cytosol. Phosphoglycerate mutase (EC 5.4.2.1, 5.4.2.11, 5.4.2.12), no gene assigned.
- 3-Phospho-D-glycerate + ATP ⇌ 3-Phospho-D-glyceroyl phosphate + ADP in the cytosol. Phosphoglycerate kinase (EC 2.7.2.3), no gene assigned.
- Glyceraldehyde 3-phosphate + NAD+ + Phosphate ⇌ 3-Phospho-D-glyceroyl phosphate + H+ + NADH in the cytosol. Glyceraldehyde-3-phosphate dehydrogenase (EC 1.2.1.12, 1.2.1.59), no gene assigned.
- ATP + H2O + Pyruvate → AMP + 2 H+ + Phosphoenolpyruvate + Phosphate in the cytosol. Phosphoenolpyruvate synthase (EC 2.7.9.2), encoded by bin2_SPAdes_re_assembly_contigs_fa_1.
- Dihydroxyacetone phosphate ⇌ Glyceraldehyde 3-phosphate in the cytosol. Triose-phosphate isomerase (EC 5.3.1.1), no gene assigned.